TAURINE AND HYPOTAURINE METABOLISM in an organism or community that the file does not name
Subsystem of AUG15_reduced_model_CF_ZeLa_P6_Bio146 (LewisLabUCSD/iCHO3K), a genome-scale metabolic model of an organism or community that the file does not name. It holds 4 reactions and 5 genes.

1. cysteinesulfinic acid oxidase (3SALAOX)
   o2 + 2 3-sulfino-l-alanine -> 2 l-cysteate  (cytosol)

2. 3-Sulfino-L-alanine carboxy-lyase, reversible (3SALACBOXLr)
   H+ + 3-sulfino-l-alanine <-> co2 + hypotaurine; 2-aminoethanesulfinic acid  (cytosol)
   Genes: Gadl1 or Gad1 or Gad2

3. Cysteamine dioxygenase (CYSAMO), EC 1.13.11.19
   o2 + cysteamine -> H+ + hypotaurine; 2-aminoethanesulfinic acid  (cytosol)
   Genes: LOC113833430

4. taurine transport (sodium symport) (cytosol to peroxisome) (TAURtcx2)
   2 sodium [cytosol] + chloride [cytosol] + taurine c2h7no3s [cytosol] <-> 2 sodium [peroxisome] + chloride [peroxisome] + taurine c2h7no3s [peroxisome]
   Genes: Slc6a6

Genes: Gadl1, Gad1, Gad2, LOC113833430, Slc6a6